# Metabolic pathways - Xanthomonas vasicola pv. vasculorum (part 1 of 8)
KEGG pathway xva01100
Organism: Xanthomonas vasicola pv. vasculorum (Prokaryotes > Bacteria > other Gammaproteobacteria > Xanthomonas)
Projected from a reference pathway through KEGG orthologs, so not all of it need apply to this organism.
Class: Pathway map

Fatty acid biosynthesis, elongation (module M00083, complete in this genome)
(1) Acetyl-[acyl-carrier protein] + Malonyl-[acyl-carrier protein] <=> Acetoacetyl-[acp]. Acetyl-[acyl-carrier protein] + Malonyl-[acyl-carrier protein] <=> Acetoacetyl-[acp] + CO2 + Acyl-carrier protein (R04355, EC 2.3.1.179, 2.3.1.41). Catalysed by 3-oxoacyl-[acyl-carrier-protein] synthase I: C7V42_18575, C7V42_20890; 3-oxoacyl-[acyl-carrier-protein] synthase II: fabF (C7V42_05945).
(2) Acetoacetyl-[acp] <=> (3R)-3-Hydroxybutanoyl-[acyl-carrier protein]. (3R)-3-Hydroxybutanoyl-[acyl-carrier protein] + NADP+ <=> Acetoacetyl-[acp] + NADPH + H+ (R04533, EC 1.1.1.100). Catalysed by 3-oxoacyl-[acyl-carrier protein] reductase: C7V42_01900, fabG (C7V42_05935), C7V42_20915.
(3) (3R)-3-Hydroxybutanoyl-[acyl-carrier protein] <=> But-2-enoyl-[acyl-carrier protein]. (3R)-3-Hydroxybutanoyl-[acyl-carrier protein] <=> But-2-enoyl-[acyl-carrier protein] + H2O (R04428, EC 4.2.1.59). Catalysed by 3-hydroxyacyl-[acyl-carrier protein] dehydratase / trans-2-decenoyl-[acyl-carrier protein] isomerase: C7V42_18570; 3-hydroxyacyl-[acyl-carrier-protein] dehydratase: fabZ (C7V42_07665).
(4) But-2-enoyl-[acyl-carrier protein] <=> Butyryl-[acp]. Butyryl-[acp] + NAD+ <=> But-2-enoyl-[acyl-carrier protein] + NADH + H+ (R04429, EC 1.3.1.9). Catalysed by enoyl-[acyl-carrier protein] reductase / trans-2-enoyl-CoA reductase (NAD+): C7V42_00455.
(5) Butyryl-[acp] + Malonyl-[acyl-carrier protein] <=> 3-Oxohexanoyl-[acp]. Butyryl-[acp] + Malonyl-[acyl-carrier protein] <=> 3-Oxohexanoyl-[acp] + CO2 + Acyl-carrier protein (R04952, EC 2.3.1.179, 2.3.1.41). Catalysed by 3-oxoacyl-[acyl-carrier-protein] synthase I: C7V42_18575, C7V42_20890; 3-oxoacyl-[acyl-carrier-protein] synthase II: fabF.
(6) 3-Oxohexanoyl-[acp] <=> (3R)-3-Hydroxyhexanoyl-[acyl-carrier protein]. (3R)-3-Hydroxyhexanoyl-[acyl-carrier protein] + NADP+ <=> 3-Oxohexanoyl-[acp] + NADPH + H+ (R04953, EC 1.1.1.100). Catalysed by 3-oxoacyl-[acyl-carrier protein] reductase: C7V42_01900, fabG, C7V42_20915.
(7) (3R)-3-Hydroxyhexanoyl-[acyl-carrier protein] <=> trans-Hex-2-enoyl-[acp]. (3R)-3-Hydroxyhexanoyl-[acyl-carrier protein] <=> trans-Hex-2-enoyl-[acp] + H2O (R04954, EC 4.2.1.59). Catalysed by 3-hydroxyacyl-[acyl-carrier protein] dehydratase / trans-2-decenoyl-[acyl-carrier protein] isomerase: C7V42_18570; 3-hydroxyacyl-[acyl-carrier-protein] dehydratase: fabZ.
(8) trans-Hex-2-enoyl-[acp] <=> Hexanoyl-[acp]. Hexanoyl-[acp] + NAD+ <=> trans-Hex-2-enoyl-[acp] + NADH + H+ (R04955, EC 1.3.1.9). Catalysed by enoyl-[acyl-carrier protein] reductase / trans-2-enoyl-CoA reductase (NAD+): C7V42_00455.
(9) Hexanoyl-[acp] + Malonyl-[acyl-carrier protein] <=> 3-Oxooctanoyl-[acp]. Hexanoyl-[acp] + Malonyl-[acyl-carrier protein] <=> 3-Oxooctanoyl-[acp] + CO2 + Acyl-carrier protein (R04957, EC 2.3.1.179, 2.3.1.41). Catalysed by 3-oxoacyl-[acyl-carrier-protein] synthase I: C7V42_18575, C7V42_20890; 3-oxoacyl-[acyl-carrier-protein] synthase II: fabF.
(10) 3-Oxooctanoyl-[acp] <=> (3R)-3-Hydroxyoctanoyl-[acyl-carrier protein]. (3R)-3-Hydroxyoctanoyl-[acyl-carrier protein] + NADP+ <=> 3-Oxooctanoyl-[acp] + NADPH + H+ (R04536, EC 1.1.1.100). Catalysed by 3-oxoacyl-[acyl-carrier protein] reductase: C7V42_01900, fabG, C7V42_20915.
(11) (3R)-3-Hydroxyoctanoyl-[acyl-carrier protein] <=> trans-Oct-2-enoyl-[acp]. (3R)-3-Hydroxyoctanoyl-[acyl-carrier protein] <=> trans-Oct-2-enoyl-[acp] + H2O (R04537, EC 4.2.1.59). Catalysed by 3-hydroxyacyl-[acyl-carrier protein] dehydratase / trans-2-decenoyl-[acyl-carrier protein] isomerase: C7V42_18570; 3-hydroxyacyl-[acyl-carrier-protein] dehydratase: fabZ.
(12) trans-Oct-2-enoyl-[acp] <=> Octanoyl-[acp]. Octanoyl-[acp] + NAD+ <=> trans-Oct-2-enoyl-[acp] + NADH + H+ (R04958, EC 1.3.1.9). Catalysed by enoyl-[acyl-carrier protein] reductase / trans-2-enoyl-CoA reductase (NAD+): C7V42_00455.
(13) Octanoyl-[acp] + Malonyl-[acyl-carrier protein] <=> 3-Oxodecanoyl-[acp]. Octanoyl-[acp] + Malonyl-[acyl-carrier protein] <=> 3-Oxodecanoyl-[acp] + CO2 + Acyl-carrier protein (R04960, EC 2.3.1.179, 2.3.1.41). Catalysed by 3-oxoacyl-[acyl-carrier-protein] synthase I: C7V42_18575, C7V42_20890; 3-oxoacyl-[acyl-carrier-protein] synthase II: fabF.
(14) 3-Oxodecanoyl-[acp] <=> (3R)-3-Hydroxydecanoyl-[acyl-carrier protein]. (3R)-3-Hydroxydecanoyl-[acyl-carrier protein] + NADP+ <=> 3-Oxodecanoyl-[acp] + NADPH (R04534, EC 1.1.1.100). Catalysed by 3-oxoacyl-[acyl-carrier protein] reductase: C7V42_01900, fabG, C7V42_20915.
(15) (3R)-3-Hydroxydecanoyl-[acyl-carrier protein] <=> trans-Dec-2-enoyl-[acp]. (3R)-3-Hydroxydecanoyl-[acyl-carrier protein] <=> trans-Dec-2-enoyl-[acp] + H2O (R04535, EC 4.2.1.59). Catalysed by 3-hydroxyacyl-[acyl-carrier protein] dehydratase / trans-2-decenoyl-[acyl-carrier protein] isomerase: C7V42_18570; 3-hydroxyacyl-[acyl-carrier-protein] dehydratase: fabZ.
(16) trans-Dec-2-enoyl-[acp] <=> Decanoyl-[acp]. Decanoyl-[acp] + NAD+ <=> trans-Dec-2-enoyl-[acp] + NADH + H+ (R04961, EC 1.3.1.9). Catalysed by enoyl-[acyl-carrier protein] reductase / trans-2-enoyl-CoA reductase (NAD+): C7V42_00455.
(17) Decanoyl-[acp] + Malonyl-[acyl-carrier protein] <=> 3-Oxododecanoyl-[acp]. Decanoyl-[acp] + Malonyl-[acyl-carrier protein] <=> 3-Oxododecanoyl-[acp] + CO2 + Acyl-carrier protein (R04963, EC 2.3.1.179, 2.3.1.41). Catalysed by 3-oxoacyl-[acyl-carrier-protein] synthase I: C7V42_18575, C7V42_20890; 3-oxoacyl-[acyl-carrier-protein] synthase II: fabF.
(18) 3-Oxododecanoyl-[acp] <=> (3R)-3-Hydroxydodecanoyl-[acyl-carrier protein]. (3R)-3-Hydroxydodecanoyl-[acyl-carrier protein] + NADP+ <=> 3-Oxododecanoyl-[acp] + NADPH + H+ (R04964, EC 1.1.1.100). Catalysed by 3-oxoacyl-[acyl-carrier protein] reductase: C7V42_01900, fabG, C7V42_20915.
(19) (3R)-3-Hydroxydodecanoyl-[acyl-carrier protein] <=> trans-Dodec-2-enoyl-[acp]. (3R)-3-Hydroxydodecanoyl-[acyl-carrier protein] <=> trans-Dodec-2-enoyl-[acp] + H2O (R04965, EC 4.2.1.59). Catalysed by 3-hydroxyacyl-[acyl-carrier protein] dehydratase / trans-2-decenoyl-[acyl-carrier protein] isomerase: C7V42_18570; 3-hydroxyacyl-[acyl-carrier-protein] dehydratase: fabZ.
(20) trans-Dodec-2-enoyl-[acp] <=> Dodecanoyl-[acyl-carrier protein]. Dodecanoyl-[acyl-carrier protein] + NAD+ <=> trans-Dodec-2-enoyl-[acp] + NADH + H+ (R04724, EC 1.3.1.9). Catalysed by enoyl-[acyl-carrier protein] reductase / trans-2-enoyl-CoA reductase (NAD+): C7V42_00455.
(21) Dodecanoyl-[acyl-carrier protein] + Malonyl-[acyl-carrier protein] <=> 3-Oxotetradecanoyl-[acp]. Dodecanoyl-[acyl-carrier protein] + Malonyl-[acyl-carrier protein] <=> 3-Oxotetradecanoyl-[acp] + CO2 + Acyl-carrier protein (R04726, EC 2.3.1.179, 2.3.1.41). Catalysed by 3-oxoacyl-[acyl-carrier-protein] synthase I: C7V42_18575, C7V42_20890; 3-oxoacyl-[acyl-carrier-protein] synthase II: fabF.
(22) 3-Oxotetradecanoyl-[acp] <=> (3R)-3-Hydroxytetradecanoyl-[acyl-carrier protein]. (3R)-3-Hydroxytetradecanoyl-[acyl-carrier protein] + NADP+ <=> 3-Oxotetradecanoyl-[acp] + NADPH + H+ (R04566, EC 1.1.1.100). Catalysed by 3-oxoacyl-[acyl-carrier protein] reductase: C7V42_01900, fabG, C7V42_20915.
(23) (3R)-3-Hydroxytetradecanoyl-[acyl-carrier protein] <=> trans-Tetradec-2-enoyl-[acp]. (3R)-3-Hydroxytetradecanoyl-[acyl-carrier protein] <=> trans-Tetradec-2-enoyl-[acp] + H2O (R04568, EC 4.2.1.59). Catalysed by 3-hydroxyacyl-[acyl-carrier protein] dehydratase / trans-2-decenoyl-[acyl-carrier protein] isomerase: C7V42_18570; 3-hydroxyacyl-[acyl-carrier-protein] dehydratase: fabZ.
(24) trans-Tetradec-2-enoyl-[acp] <=> Tetradecanoyl-[acp]. Tetradecanoyl-[acp] + NAD+ <=> trans-Tetradec-2-enoyl-[acp] + NADH + H+ (R04966, EC 1.3.1.9). Catalysed by enoyl-[acyl-carrier protein] reductase / trans-2-enoyl-CoA reductase (NAD+): C7V42_00455.
(25) Tetradecanoyl-[acp] + Malonyl-[acyl-carrier protein] <=> 3-Oxohexadecanoyl-[acp]. Tetradecanoyl-[acp] + Malonyl-[acyl-carrier protein] <=> 3-Oxohexadecanoyl-[acp] + CO2 + Acyl-carrier protein (R04968, EC 2.3.1.179, 2.3.1.41). Catalysed by 3-oxoacyl-[acyl-carrier-protein] synthase I: C7V42_18575, C7V42_20890; 3-oxoacyl-[acyl-carrier-protein] synthase II: fabF.
(26) 3-Oxohexadecanoyl-[acp] <=> (3R)-3-Hydroxypalmitoyl-[acyl-carrier protein]. (3R)-3-Hydroxypalmitoyl-[acyl-carrier protein] + NADP+ <=> 3-Oxohexadecanoyl-[acp] + NADPH + H+ (R04543, EC 1.1.1.100). Catalysed by 3-oxoacyl-[acyl-carrier protein] reductase: C7V42_01900, fabG, C7V42_20915.
(27) (3R)-3-Hydroxypalmitoyl-[acyl-carrier protein] <=> trans-Hexadec-2-enoyl-[acp]. (3R)-3-Hydroxypalmitoyl-[acyl-carrier protein] <=> trans-Hexadec-2-enoyl-[acp] + H2O (R04544, EC 4.2.1.59). Catalysed by 3-hydroxyacyl-[acyl-carrier protein] dehydratase / trans-2-decenoyl-[acyl-carrier protein] isomerase: C7V42_18570; 3-hydroxyacyl-[acyl-carrier-protein] dehydratase: fabZ.
(28) trans-Hexadec-2-enoyl-[acp] <=> Hexadecanoyl-[acp]. Hexadecanoyl-[acp] + NAD+ <=> trans-Hexadec-2-enoyl-[acp] + NADH + H+ (R04969, EC 1.3.1.9). Catalysed by enoyl-[acyl-carrier protein] reductase / trans-2-enoyl-CoA reductase (NAD+): C7V42_00455.

beta-Oxidation (module M00087, complete in this genome)
(1) Palmitoyl-CoA <=> trans-Hexadec-2-enoyl-CoA. Palmitoyl-CoA + FAD <=> trans-Hexadec-2-enoyl-CoA + FADH2 (R01279, EC 1.3.99.-). Catalysed by acyl-CoA dehydrogenase: fadE (C7V42_15565).
(2) trans-Hexadec-2-enoyl-CoA <=> (S)-3-Hydroxyhexadecanoyl-CoA. (S)-3-Hydroxyhexadecanoyl-CoA <=> trans-Hexadec-2-enoyl-CoA + H2O (R04738, EC 4.2.1.17). Catalysed by 3-hydroxyacyl-CoA dehydrogenase / enoyl-CoA hydratase / 3-hydroxybutyryl-CoA epimerase: C7V42_07140.
(3) (S)-3-Hydroxyhexadecanoyl-CoA <=> 3-Oxopalmitoyl-CoA. (S)-3-Hydroxyhexadecanoyl-CoA + NAD+ <=> 3-Oxopalmitoyl-CoA + NADH + H+ (R04737, EC 1.1.1.35). Catalysed by 3-hydroxyacyl-CoA dehydrogenase / enoyl-CoA hydratase / 3-hydroxybutyryl-CoA epimerase: C7V42_07140; 3-hydroxyacyl-CoA dehydrogenase: C7V42_11875.
(4) 3-Oxopalmitoyl-CoA <=> Tetradecanoyl-CoA + Acetyl-CoA. Tetradecanoyl-CoA + Acetyl-CoA <=> CoA + 3-Oxopalmitoyl-CoA (R03991, EC 2.3.1.16). Catalysed by acetyl-CoA acyltransferase: C7V42_11880.
(5) Tetradecanoyl-CoA <=> trans-Tetradec-2-enoyl-CoA. Tetradecanoyl-CoA + FAD <=> trans-Tetradec-2-enoyl-CoA + FADH2 (R03990, EC 1.3.99.-). Catalysed by acyl-CoA dehydrogenase: fadE.
(6) trans-Tetradec-2-enoyl-CoA <=> (S)-3-Hydroxytetradecanoyl-CoA. (S)-3-Hydroxytetradecanoyl-CoA <=> trans-Tetradec-2-enoyl-CoA + H2O (R04740, EC 4.2.1.17). Catalysed by 3-hydroxyacyl-CoA dehydrogenase / enoyl-CoA hydratase / 3-hydroxybutyryl-CoA epimerase: C7V42_07140.
(7) (S)-3-Hydroxytetradecanoyl-CoA <=> 3-Oxotetradecanoyl-CoA. (S)-3-Hydroxytetradecanoyl-CoA + NAD+ <=> 3-Oxotetradecanoyl-CoA + NADH (R04739, EC 1.1.1.35). Catalysed by 3-hydroxyacyl-CoA dehydrogenase / enoyl-CoA hydratase / 3-hydroxybutyryl-CoA epimerase: C7V42_07140; 3-hydroxyacyl-CoA dehydrogenase: C7V42_11875.
(8) 3-Oxotetradecanoyl-CoA <=> Lauroyl-CoA + Acetyl-CoA. Lauroyl-CoA + Acetyl-CoA <=> CoA + 3-Oxotetradecanoyl-CoA (R03858, EC 2.3.1.16). Catalysed by acetyl-CoA acyltransferase: C7V42_11880.
(9) Lauroyl-CoA <=> 2-trans-Dodecenoyl-CoA. Lauroyl-CoA + FAD <=> 2-trans-Dodecenoyl-CoA + FADH2 (R03857, EC 1.3.99.-). Catalysed by acyl-CoA dehydrogenase: fadE.
(10) 2-trans-Dodecenoyl-CoA <=> (S)-3-Hydroxydodecanoyl-CoA. (S)-3-Hydroxydodecanoyl-CoA <=> 2-trans-Dodecenoyl-CoA + H2O (R04170, EC 4.2.1.17). Catalysed by 3-hydroxyacyl-CoA dehydrogenase / enoyl-CoA hydratase / 3-hydroxybutyryl-CoA epimerase: C7V42_07140.
(11) (S)-3-Hydroxydodecanoyl-CoA <=> 3-Oxododecanoyl-CoA. (S)-3-Hydroxydodecanoyl-CoA + NAD+ <=> 3-Oxododecanoyl-CoA + NADH + H+ (R04741, EC 1.1.1.35). Catalysed by 3-hydroxyacyl-CoA dehydrogenase / enoyl-CoA hydratase / 3-hydroxybutyryl-CoA epimerase: C7V42_07140; 3-hydroxyacyl-CoA dehydrogenase: C7V42_11875.
(12) 3-Oxododecanoyl-CoA <=> Decanoyl-CoA + Acetyl-CoA. Decanoyl-CoA + Acetyl-CoA <=> CoA + 3-Oxododecanoyl-CoA (R04742, EC 2.3.1.16). Catalysed by acetyl-CoA acyltransferase: C7V42_11880.
(13) Decanoyl-CoA <=> trans-Dec-2-enoyl-CoA. Decanoyl-CoA + FAD <=> trans-Dec-2-enoyl-CoA + FADH2 (R04754, EC 1.3.99.-). Catalysed by acyl-CoA dehydrogenase: fadE.
(14) trans-Dec-2-enoyl-CoA <=> (S)-Hydroxydecanoyl-CoA. (S)-Hydroxydecanoyl-CoA <=> trans-Dec-2-enoyl-CoA + H2O (R04744, EC 4.2.1.17). Catalysed by 3-hydroxyacyl-CoA dehydrogenase / enoyl-CoA hydratase / 3-hydroxybutyryl-CoA epimerase: C7V42_07140.
(15) (S)-Hydroxydecanoyl-CoA <=> 3-Oxodecanoyl-CoA. (S)-Hydroxydecanoyl-CoA + NAD+ <=> 3-Oxodecanoyl-CoA + NADH + H+ (R04743, EC 1.1.1.35). Catalysed by 3-hydroxyacyl-CoA dehydrogenase: C7V42_11875.
(16) 3-Oxodecanoyl-CoA <=> Octanoyl-CoA + Acetyl-CoA. Octanoyl-CoA + Acetyl-CoA <=> CoA + 3-Oxodecanoyl-CoA (R03778, EC 2.3.1.16). Catalysed by acetyl-CoA acyltransferase: C7V42_11880.
(17) Octanoyl-CoA <=> trans-Oct-2-enoyl-CoA. Octanoyl-CoA + FAD <=> trans-Oct-2-enoyl-CoA + FADH2 (R03777, EC 1.3.99.-). Catalysed by acyl-CoA dehydrogenase: fadE.
(18) trans-Oct-2-enoyl-CoA <=> (S)-3-Hydroxyoctanoyl-CoA. (S)-3-Hydroxyoctanoyl-CoA <=> trans-Oct-2-enoyl-CoA + H2O (R04746, EC 4.2.1.17). Catalysed by 3-hydroxyacyl-CoA dehydrogenase / enoyl-CoA hydratase / 3-hydroxybutyryl-CoA epimerase: C7V42_07140.
(19) (S)-3-Hydroxyoctanoyl-CoA <=> 3-Oxooctanoyl-CoA. (S)-3-Hydroxyoctanoyl-CoA + NAD+ <=> 3-Oxooctanoyl-CoA + NADH + H+ (R04745, EC 1.1.1.35). Catalysed by 3-hydroxyacyl-CoA dehydrogenase / enoyl-CoA hydratase / 3-hydroxybutyryl-CoA epimerase: C7V42_07140; 3-hydroxyacyl-CoA dehydrogenase: C7V42_11875.
(20) 3-Oxooctanoyl-CoA <=> Hexanoyl-CoA + Acetyl-CoA. Hexanoyl-CoA + Acetyl-CoA <=> CoA + 3-Oxooctanoyl-CoA (R04747, EC 2.3.1.16). Catalysed by acetyl-CoA acyltransferase: C7V42_11880.
(21) Hexanoyl-CoA <=> trans-Hex-2-enoyl-CoA. Hexanoyl-CoA + FAD <=> trans-Hex-2-enoyl-CoA + FADH2 (R04751, EC 1.3.99.-). Catalysed by acyl-CoA dehydrogenase: fadE.
(22) trans-Hex-2-enoyl-CoA <=> (S)-Hydroxyhexanoyl-CoA. (S)-Hydroxyhexanoyl-CoA <=> trans-Hex-2-enoyl-CoA + H2O (R04749, EC 4.2.1.17). Catalysed by 3-hydroxyacyl-CoA dehydrogenase / enoyl-CoA hydratase / 3-hydroxybutyryl-CoA epimerase: C7V42_07140.
(23) (S)-Hydroxyhexanoyl-CoA <=> 3-Oxohexanoyl-CoA. (S)-Hydroxyhexanoyl-CoA + NAD+ <=> 3-Oxohexanoyl-CoA + NADH + H+ (R04748, EC 1.1.1.35). Catalysed by 3-hydroxyacyl-CoA dehydrogenase / enoyl-CoA hydratase / 3-hydroxybutyryl-CoA epimerase: C7V42_07140; 3-hydroxyacyl-CoA dehydrogenase: C7V42_11875.
(24) 3-Oxohexanoyl-CoA <=> Butanoyl-CoA + Acetyl-CoA. Acetyl-CoA + Butanoyl-CoA <=> CoA + 3-Oxohexanoyl-CoA (R01177, EC 2.3.1.16, 2.3.1.9). Catalysed by acetyl-CoA C-acetyltransferase: C7V42_00885, C7V42_07305; acetyl-CoA acyltransferase: C7V42_11880.
(25) Butanoyl-CoA <=> Crotonoyl-CoA. Butanoyl-CoA + FAD <=> FADH2 + Crotonoyl-CoA (R01175, EC 1.3.99.-). Catalysed by acyl-CoA dehydrogenase: fadE.
(26) Crotonoyl-CoA <=> (S)-3-Hydroxybutanoyl-CoA. (S)-3-Hydroxybutanoyl-CoA <=> Crotonoyl-CoA + H2O (R03026, EC 4.2.1.150, 4.2.1.17). Catalysed by short-chain-enoyl-CoA hydratase: C7V42_08570; 3-hydroxyacyl-CoA dehydrogenase / enoyl-CoA hydratase / 3-hydroxybutyryl-CoA epimerase: C7V42_07140.
(27) (S)-3-Hydroxybutanoyl-CoA <=> Acetoacetyl-CoA. (S)-3-Hydroxybutanoyl-CoA + NAD+ <=> Acetoacetyl-CoA + NADH + H+ (R01975, EC 1.1.1.35). Catalysed by 3-hydroxyacyl-CoA dehydrogenase / enoyl-CoA hydratase / 3-hydroxybutyryl-CoA epimerase: C7V42_07140; 3-hydroxyacyl-CoA dehydrogenase: C7V42_11875.
(28) Acetoacetyl-CoA <=> Acetyl-CoA. 2 Acetyl-CoA <=> CoA + Acetoacetyl-CoA (R00238, EC 2.3.1.16, 2.3.1.9). Catalysed by acetyl-CoA C-acetyltransferase: C7V42_00885, C7V42_07305; acetyl-CoA acyltransferase: C7V42_11880.

Citrate cycle (TCA cycle, Krebs cycle) (module M00009, complete in this genome)
(1) Acetyl-CoA + Oxaloacetate <=> Citrate. Citrate + CoA <=> Acetyl-CoA + H2O + Oxaloacetate (R00351, EC 2.3.3.1, 2.3.3.5). Catalysed by citrate synthase: gltA (C7V42_17455); 2-methylcitrate synthase: C7V42_06005.
(2) Citrate <=> Isocitrate. Citrate <=> cis-Aconitate + H2O (R01325, EC 4.2.1.3). Catalysed by aconitate hydratase 2 / 2-methylisocitrate dehydratase: acnB (C7V42_12545); aconitate hydratase A / 2-methylisocitrate dehydratase: acnA (C7V42_12560). Then: Isocitrate <=> cis-Aconitate + H2O (R01900, EC 4.2.1.3). Catalysed by aconitate hydratase 2 / 2-methylisocitrate dehydratase: acnB; aconitate hydratase A / 2-methylisocitrate dehydratase: acnA. Alternatively: Citrate <=> Isocitrate (R01324, EC 4.2.1.3). Catalysed by aconitate hydratase 2 / 2-methylisocitrate dehydratase: acnB; aconitate hydratase A / 2-methylisocitrate dehydratase: acnA.
(3) Isocitrate <=> 2-Oxoglutarate. Isocitrate + NADP+ <=> Oxalosuccinate + NADPH + H+ (R01899, EC 1.1.1.42). Catalysed by isocitrate dehydrogenase: C7V42_19710. Then: Oxalosuccinate <=> 2-Oxoglutarate + CO2 (R00268, EC 1.1.1.42). Catalysed by isocitrate dehydrogenase: C7V42_19710. Alternatively: Isocitrate + NADP+ <=> 2-Oxoglutarate + CO2 + NADPH + H+ (R00267, EC 1.1.1.42). Catalysed by isocitrate dehydrogenase: C7V42_19710. Alternatively: Isocitrate + NAD+ <=> 2-Oxoglutarate + CO2 + NADH + H+ (R00709, EC 1.1.1.41). Catalysed by isocitrate dehydrogenase (NAD+): C7V42_05655.
(4) 2-Oxoglutarate + Enzyme N6-(lipoyl)lysine => [Dihydrolipoyllysine-residue succinyltransferase] S-succinyldihydrolipoyllysine. 2-Oxoglutarate + Thiamin diphosphate <=> 3-Carboxy-1-hydroxypropyl-ThPP + CO2 (R00621, EC 1.2.4.2). Catalysed by 2-oxoglutarate dehydrogenase E1 component: sucA (C7V42_08305). Then: 3-Carboxy-1-hydroxypropyl-ThPP + Enzyme N6-(lipoyl)lysine <=> [Dihydrolipoyllysine-residue succinyltransferase] S-succinyldihydrolipoyllysine + Thiamin diphosphate (R03316, EC 1.2.4.2). Catalysed by 2-oxoglutarate dehydrogenase E1 component: sucA. Alternatively: 2-Oxoglutarate + Enzyme N6-(lipoyl)lysine <=> [Dihydrolipoyllysine-residue succinyltransferase] S-succinyldihydrolipoyllysine + CO2 (R01700, EC 1.2.4.2). Catalysed by 2-oxoglutarate dehydrogenase E1 component: sucA.
(5) [Dihydrolipoyllysine-residue succinyltransferase] S-succinyldihydrolipoyllysine => Succinyl-CoA + Enzyme N6-(dihydrolipoyl)lysine. Succinyl-CoA + Enzyme N6-(dihydrolipoyl)lysine <=> CoA + [Dihydrolipoyllysine-residue succinyltransferase] S-succinyldihydrolipoyllysine (R02570, EC 2.3.1.61). Catalysed by 2-oxoglutarate dehydrogenase E2 component (dihydrolipoamide succinyltransferase): sucB (C7V42_08300).
(6) Enzyme N6-(dihydrolipoyl)lysine <=> Enzyme N6-(lipoyl)lysine. Enzyme N6-(dihydrolipoyl)lysine + NAD+ <=> Enzyme N6-(lipoyl)lysine + NADH + H+ (R07618, EC 1.8.1.4). Catalysed by dihydrolipoyl dehydrogenase: lpdA (C7V42_08295), lpdA (C7V42_18750).
(7) Succinyl-CoA <=> Succinate. ATP + Succinate + CoA <=> ADP + Orthophosphate + Succinyl-CoA (R00405, EC 6.2.1.5). Catalysed by succinyl-CoA synthetase alpha subunit: C7V42_16550; succinyl-CoA synthetase beta subunit: C7V42_16555.
(8) Succinate <=> Fumarate. Quinone + Succinate <=> Hydroquinone + Fumarate (R02164, EC 1.3.5.1). Catalysed by succinate dehydrogenase flavoprotein subunit: C7V42_11195; succinate dehydrogenase iron-sulfur subunit: C7V42_11205; succinate dehydrogenase cytochrome b subunit: sdhC (C7V42_11185); succinate dehydrogenase membrane anchor subunit: sdhD (C7V42_11190).
(9) Fumarate <=> (S)-Malate. (S)-Malate <=> Fumarate + H2O (R01082, EC 4.2.1.2). Catalysed by fumarate hydratase, class I: C7V42_07970; fumarate hydratase, class II: aspA (C7V42_08350).
(10) (S)-Malate <=> Oxaloacetate. (S)-Malate + NAD+ <=> Oxaloacetate + NADH + H+ (R00342, EC 1.1.1.37). Catalysed by malate dehydrogenase: C7V42_05445.

Tetrahydrofolate biosynthesis, GTP => THF (module M00126, complete in this genome)
(1) GTP <=> Formamidopyrimidine nucleoside triphosphate. GTP + H2O <=> Formamidopyrimidine nucleoside triphosphate (R00428, EC 3.5.4.16). Catalysed by GTP cyclohydrolase IA: folE (C7V42_21940); GTP cyclohydrolase IB: C7V42_13055.
(2) Formamidopyrimidine nucleoside triphosphate <=> 2,5-Diaminopyrimidine nucleoside triphosphate. Formamidopyrimidine nucleoside triphosphate + H2O <=> 2,5-Diaminopyrimidine nucleoside triphosphate + Formate (R05046, EC 3.5.4.16). Catalysed by GTP cyclohydrolase IA: folE; GTP cyclohydrolase IB: C7V42_13055.
(3) 2,5-Diaminopyrimidine nucleoside triphosphate <=> 2,5-Diamino-6-(5'-triphosphoryl-3',4'-trihydroxy-2'-oxopentyl)-amino-4-oxopyrimidine (R05048, EC 3.5.4.16). Catalysed by GTP cyclohydrolase IA: folE; GTP cyclohydrolase IB: C7V42_13055.
(4) 2,5-Diamino-6-(5'-triphosphoryl-3',4'-trihydroxy-2'-oxopentyl)-amino-4-oxopyrimidine <=> 7,8-Dihydroneopterin 3'-triphosphate. 7,8-Dihydroneopterin 3'-triphosphate + H2O <=> 2,5-Diamino-6-(5'-triphosphoryl-3',4'-trihydroxy-2'-oxopentyl)-amino-4-oxopyrimidine (R04639, EC 3.5.4.16). Catalysed by GTP cyclohydrolase IA: folE; GTP cyclohydrolase IB: C7V42_13055.
(5) 7,8-Dihydroneopterin 3'-triphosphate <=> Dihydroneopterin phosphate. Reaction R04638. No gene is listed for this step.
(6) Dihydroneopterin phosphate <=> 7,8-Dihydroneopterin. Reaction R04621. No gene is listed for this step.
- Alternative to steps 5-6: 7,8-Dihydroneopterin 3'-triphosphate <=> 7,8-Dihydroneopterin. 7,8-Dihydroneopterin 3'-triphosphate + 3 H2O <=> 7,8-Dihydroneopterin + 3 Orthophosphate (R04620, EC 3.1.3.1). Catalysed by alkaline phosphatase: C7V42_14095; alkaline phosphatase D: C7V42_21250.
(7) 7,8-Dihydroneopterin <=> 6-(Hydroxymethyl)-7,8-dihydropterin. 7,8-Dihydroneopterin <=> Glycolaldehyde + 6-(Hydroxymethyl)-7,8-dihydropterin (R03504, EC 4.1.2.25). Catalysed by 7,8-dihydroneopterin aldolase/epimerase/oxygenase: folB (C7V42_19910).
(8) 6-(Hydroxymethyl)-7,8-dihydropterin <=> 6-Hydroxymethyl-7,8-dihydropterin diphosphate. ATP + 6-(Hydroxymethyl)-7,8-dihydropterin <=> AMP + 6-Hydroxymethyl-7,8-dihydropterin diphosphate (R03503, EC 2.7.6.3). Catalysed by 2-amino-4-hydroxy-6-hydroxymethyldihydropteridine diphosphokinase: folK (C7V42_03740), folK (C7V42_13035).
(9) From the product of step 7: 6-(Hydroxymethyl)-7,8-dihydropterin <=> Dihydropteroate. 6-(Hydroxymethyl)-7,8-dihydropterin + 4-Aminobenzoate <=> Dihydropteroate + H2O (R03066, EC 2.5.1.15). Catalysed by dihydropteroate synthase: folP (C7V42_13320).
(10) From the product of step 8: 6-Hydroxymethyl-7,8-dihydropterin diphosphate <=> Dihydropteroate. 6-Hydroxymethyl-7,8-dihydropterin diphosphate + 4-Aminobenzoate <=> Diphosphate + Dihydropteroate (R03067, EC 2.5.1.15). Catalysed by dihydropteroate synthase: folP.
(11) Dihydropteroate <=> Dihydrofolate. ATP + Dihydropteroate + L-Glutamate <=> ADP + Orthophosphate + Dihydrofolate (R02237, EC 6.3.2.12, 6.3.2.17). Catalysed by dihydrofolate synthase / folylpolyglutamate synthase: C7V42_05560.
(12) Dihydrofolate <=> Tetrahydrofolate. Tetrahydrofolate + NAD+ <=> Dihydrofolate + NADH + H+ (R00936, EC 1.5.1.3). Catalysed by dihydrofolate reductase: C7V42_04670. Alternatively: Tetrahydrofolate + NADP+ <=> Dihydrofolate + NADPH + H+ (R00939, EC 1.5.1.3). Catalysed by dihydrofolate reductase: C7V42_04670.

De novo purine biosynthesis, PRPP + glutamine => IMP (module M00048, complete in this genome)
(1) 5-Phospho-alpha-D-ribose 1-diphosphate + L-Glutamine <=> 5-Phosphoribosylamine. 5-Phosphoribosylamine + Diphosphate + L-Glutamate <=> L-Glutamine + 5-Phospho-alpha-D-ribose 1-diphosphate + H2O (R01072, EC 2.4.2.14). Catalysed by amidophosphoribosyltransferase: C7V42_05575.
(2) 5-Phosphoribosylamine <=> 5'-Phosphoribosylglycinamide. ATP + 5-Phosphoribosylamine + Glycine <=> ADP + Orthophosphate + 5'-Phosphoribosylglycinamide (R04144, EC 6.3.4.13). Catalysed by phosphoribosylamine---glycine ligase: C7V42_02655.
(3) 5'-Phosphoribosylglycinamide <=> 5'-Phosphoribosyl-N-formylglycinamide. 10-Formyltetrahydrofolate + 5'-Phosphoribosylglycinamide <=> Tetrahydrofolate + 5'-Phosphoribosyl-N-formylglycinamide (R04325, EC 2.1.2.2). Catalysed by phosphoribosylglycinamide formyltransferase 1: C7V42_15115. Alternatively: Formate + ATP + 5'-Phosphoribosylglycinamide <=> ADP + Orthophosphate + 5'-Phosphoribosyl-N-formylglycinamide (R06974, EC 6.3.1.21). Catalysed by phosphoribosylglycinamide formyltransferase 2: C7V42_06695.
(4) 5'-Phosphoribosyl-N-formylglycinamide <=> 2-(Formamido)-N1-(5'-phosphoribosyl)acetamidine. ATP + 5'-Phosphoribosyl-N-formylglycinamide + L-Glutamine + H2O <=> ADP + Orthophosphate + 2-(Formamido)-N1-(5'-phosphoribosyl)acetamidine + L-Glutamate (R04463, EC 6.3.5.3). Catalysed by phosphoribosylformylglycinamidine synthase: C7V42_03940.
(5) 2-(Formamido)-N1-(5'-phosphoribosyl)acetamidine <=> Aminoimidazole ribotide. ATP + 2-(Formamido)-N1-(5'-phosphoribosyl)acetamidine <=> ADP + Orthophosphate + Aminoimidazole ribotide (R04208, EC 6.3.3.1). Catalysed by phosphoribosylformylglycinamidine cyclo-ligase: C7V42_15105.
(6) Aminoimidazole ribotide <=> 5-Carboxyamino-1-(5-phospho-D-ribosyl)imidazole. ATP + Aminoimidazole ribotide + HCO3- <=> ADP + Orthophosphate + 5-Carboxyamino-1-(5-phospho-D-ribosyl)imidazole (R07404, EC 6.3.4.18). Catalysed by 5-(carboxyamino)imidazole ribonucleotide synthase: C7V42_13620.
(7) 5-Carboxyamino-1-(5-phospho-D-ribosyl)imidazole <=> 1-(5-Phospho-D-ribosyl)-5-amino-4-imidazolecarboxylate (R07405, EC 5.4.99.18). Catalysed by 5-(carboxyamino)imidazole ribonucleotide mutase: purE (C7V42_13625).
(8) 1-(5-Phospho-D-ribosyl)-5-amino-4-imidazolecarboxylate <=> 1-(5'-Phosphoribosyl)-5-amino-4-(N-succinocarboxamide)-imidazole. ATP + 1-(5-Phospho-D-ribosyl)-5-amino-4-imidazolecarboxylate + L-Aspartate <=> ADP + Orthophosphate + 1-(5'-Phosphoribosyl)-5-amino-4-(N-succinocarboxamide)-imidazole (R04591, EC 6.3.2.6). Catalysed by phosphoribosylaminoimidazole-succinocarboxamide synthase: C7V42_02450.
(9) 1-(5'-Phosphoribosyl)-5-amino-4-(N-succinocarboxamide)-imidazole <=> 1-(5'-Phosphoribosyl)-5-amino-4-imidazolecarboxamide. 1-(5'-Phosphoribosyl)-5-amino-4-(N-succinocarboxamide)-imidazole <=> Fumarate + 1-(5'-Phosphoribosyl)-5-amino-4-imidazolecarboxamide (R04559, EC 4.3.2.2). Catalysed by adenylosuccinate lyase: C7V42_08335.
(10) 1-(5'-Phosphoribosyl)-5-amino-4-imidazolecarboxamide <=> 1-(5'-Phosphoribosyl)-5-formamido-4-imidazolecarboxamide. 10-Formyltetrahydrofolate + 1-(5'-Phosphoribosyl)-5-amino-4-imidazolecarboxamide <=> Tetrahydrofolate + 1-(5'-Phosphoribosyl)-5-formamido-4-imidazolecarboxamide (R04560, EC 2.1.2.3). Catalysed by phosphoribosylaminoimidazolecarboxamide formyltransferase / IMP cyclohydrolase: purH (C7V42_02670).
(11) 1-(5'-Phosphoribosyl)-5-formamido-4-imidazolecarboxamide <=> IMP. IMP + H2O <=> 1-(5'-Phosphoribosyl)-5-formamido-4-imidazolecarboxamide (R01127, EC 3.5.4.10). Catalysed by phosphoribosylaminoimidazolecarboxamide formyltransferase / IMP cyclohydrolase: purH.

Pentose phosphate pathway (Pentose phosphate cycle) (module M00004, complete in this genome)
(1) beta-D-Glucose 6-phosphate <=> D-Glucono-1,5-lactone 6-phosphate. beta-D-Glucose 6-phosphate + NADP+ <=> D-Glucono-1,5-lactone 6-phosphate + NADPH + H+ (R02736, EC 1.1.1.363, 1.1.1.49). Catalysed by glucose-6-phosphate 1-dehydrogenase: zwf (C7V42_11160), C7V42_20865. Alternatively: beta-D-Glucose 6-phosphate + NAD+ <=> D-Glucono-1,5-lactone 6-phosphate + NADH + H+ (R10907, EC 1.1.1.363). Catalysed by glucose-6-phosphate 1-dehydrogenase: zwf, C7V42_20865.
(2) D-Glucono-1,5-lactone 6-phosphate <=> 6-Phospho-D-gluconate. D-Glucono-1,5-lactone 6-phosphate + H2O <=> 6-Phospho-D-gluconate (R02035, EC 3.1.1.31). Catalysed by 6-phosphogluconolactonase: pgl (C7V42_11150).
(3) 6-Phospho-D-gluconate <=> D-Ribulose 5-phosphate. 6-Phospho-D-gluconate + NADP+ <=> D-Ribulose 5-phosphate + CO2 + NADPH + H+ (R01528, EC 1.1.1.44). Catalysed by 6-phosphogluconate dehydrogenase: gnd (C7V42_03710). Alternatively: 6-Phospho-D-gluconate + NAD+ <=> D-Ribulose 5-phosphate + CO2 + NADH + H+ (R10221, EC 1.1.1.343). Catalysed by 6-phosphogluconate dehydrogenase: gnd.
(4) D-Ribulose 5-phosphate <=> D-Xylulose 5-phosphate (R01529, EC 5.1.3.1). Catalysed by ribulose-phosphate 3-epimerase: C7V42_02465.
(5) From the product of step 3: D-Ribulose 5-phosphate <=> D-Ribose 5-phosphate. D-Ribose 5-phosphate <=> D-Ribulose 5-phosphate (R01056, EC 5.3.1.6). Catalysed by ribose 5-phosphate isomerase A: C7V42_17575; ribose 5-phosphate isomerase B: C7V42_00630.
(6) D-Ribose 5-phosphate + D-Xylulose 5-phosphate <=> Sedoheptulose 7-phosphate + D-Glyceraldehyde 3-phosphate. Sedoheptulose 7-phosphate + D-Glyceraldehyde 3-phosphate <=> D-Ribose 5-phosphate + D-Xylulose 5-phosphate (R01641, EC 2.2.1.1). Catalysed by transketolase: tkt (C7V42_17375).
(7) Sedoheptulose 7-phosphate + D-Glyceraldehyde 3-phosphate <=> D-Erythrose 4-phosphate + D-Fructose 6-phosphate (R08575, EC 2.2.1.2). Catalysed by transaldolase: C7V42_04890.
(8) D-Erythrose 4-phosphate + D-Xylulose 5-phosphate <=> D-Fructose 6-phosphate + D-Glyceraldehyde 3-phosphate. D-Fructose 6-phosphate + D-Glyceraldehyde 3-phosphate <=> D-Erythrose 4-phosphate + D-Xylulose 5-phosphate (R01067, EC 2.2.1.1). Catalysed by transketolase: tkt.
